A KEGG organism pathway
Organism: Corynebacterium diphtheriae HC02 (Prokaryotes > Bacteria > Actinomycetota > Corynebacterium)
Projected from a reference pathway through KEGG orthologs, so not all of it need apply to this organism.

Reaction sequence 1
Step 1: 5-Phospho-alpha-D-ribose 1-diphosphate + L-Glutamine => 5-Phosphoribosylamine. 5-Phosphoribosylamine + Diphosphate + L-Glutamate <=> L-Glutamine + 5-Phospho-alpha-D-ribose 1-diphosphate + H2O (R01072, EC 2.4.2.14). Catalysed by amidophosphoribosyltransferase: purF (CDHC02_1821).
Step 2: 5-Phosphoribosylamine => 5'-Phosphoribosylglycinamide. ATP + 5-Phosphoribosylamine + Glycine <=> ADP + Orthophosphate + 5'-Phosphoribosylglycinamide (R04144, EC 6.3.4.13). Catalysed by phosphoribosylamine---glycine ligase: purD (CDHC02_1835).
Step 3: 5'-Phosphoribosylglycinamide => 5'-Phosphoribosyl-N-formylglycinamide. 10-Formyltetrahydrofolate + 5'-Phosphoribosylglycinamide <=> Tetrahydrofolate + 5'-Phosphoribosyl-N-formylglycinamide (R04325, EC 2.1.2.2). Catalysed by phosphoribosylglycinamide formyltransferase 1: purN (CDHC02_0752). Alternatively: Formate + ATP + 5'-Phosphoribosylglycinamide <=> ADP + Orthophosphate + 5'-Phosphoribosyl-N-formylglycinamide (R06974, EC 6.3.1.21). Catalysed by phosphoribosylglycinamide formyltransferase 2: purT (CDHC02_1959).
Step 4: 5'-Phosphoribosyl-N-formylglycinamide => 2-(Formamido)-N1-(5'-phosphoribosyl)acetamidine. ATP + 5'-Phosphoribosyl-N-formylglycinamide + L-Glutamine + H2O <=> ADP + Orthophosphate + 2-(Formamido)-N1-(5'-phosphoribosyl)acetamidine + L-Glutamate (R04463, EC 6.3.5.3). Catalysed by phosphoribosylformylglycinamidine synthase: purL (CDHC02_2025).
Step 5: 2-(Formamido)-N1-(5'-phosphoribosyl)acetamidine => Aminoimidazole ribotide. ATP + 2-(Formamido)-N1-(5'-phosphoribosyl)acetamidine <=> ADP + Orthophosphate + Aminoimidazole ribotide (R04208, EC 6.3.3.1). Catalysed by phosphoribosylformylglycinamidine cyclo-ligase: purM (CDHC02_1820).
Step 6: Aminoimidazole ribotide => 5-Carboxyamino-1-(5-phospho-D-ribosyl)imidazole. ATP + Aminoimidazole ribotide + HCO3- <=> ADP + Orthophosphate + 5-Carboxyamino-1-(5-phospho-D-ribosyl)imidazole (R07404, EC 6.3.4.18). Catalysed by 5-(carboxyamino)imidazole ribonucleotide synthase: purK (CDHC02_0609).
Step 7: 5-Carboxyamino-1-(5-phospho-D-ribosyl)imidazole <=> 1-(5-Phospho-D-ribosyl)-5-amino-4-imidazolecarboxylate (R07405, EC 5.4.99.18). Catalysed by 5-(carboxyamino)imidazole ribonucleotide mutase: purE (CDHC02_0610).
Step 8: 1-(5-Phospho-D-ribosyl)-5-amino-4-imidazolecarboxylate <=> 1-(5'-Phosphoribosyl)-5-amino-4-(N-succinocarboxamide)-imidazole. ATP + 1-(5-Phospho-D-ribosyl)-5-amino-4-imidazolecarboxylate + L-Aspartate <=> ADP + Orthophosphate + 1-(5'-Phosphoribosyl)-5-amino-4-(N-succinocarboxamide)-imidazole (R04591, EC 6.3.2.6). Catalysed by phosphoribosylaminoimidazole-succinocarboxamide synthase: purC (CDHC02_1830).
Step 9: 1-(5'-Phosphoribosyl)-5-amino-4-(N-succinocarboxamide)-imidazole <=> 1-(5'-Phosphoribosyl)-5-amino-4-imidazolecarboxamide. 1-(5'-Phosphoribosyl)-5-amino-4-(N-succinocarboxamide)-imidazole <=> Fumarate + 1-(5'-Phosphoribosyl)-5-amino-4-imidazolecarboxamide (R04559, EC 4.3.2.2). Catalysed by adenylosuccinate lyase: purB (CDHC02_1831).
Step 10: 1-(5'-Phosphoribosyl)-5-amino-4-imidazolecarboxamide => 1-(5'-Phosphoribosyl)-5-formamido-4-imidazolecarboxamide. 10-Formyltetrahydrofolate + 1-(5'-Phosphoribosyl)-5-amino-4-imidazolecarboxamide <=> Tetrahydrofolate + 1-(5'-Phosphoribosyl)-5-formamido-4-imidazolecarboxamide (R04560, EC 2.1.2.3). Catalysed by phosphoribosylaminoimidazolecarboxamide formyltransferase / IMP cyclohydrolase: purH (CDHC02_0753).
Step 11: 1-(5'-Phosphoribosyl)-5-formamido-4-imidazolecarboxamide <=> IMP. IMP + H2O <=> 1-(5'-Phosphoribosyl)-5-formamido-4-imidazolecarboxamide (R01127, EC 3.5.4.10). Catalysed by phosphoribosylaminoimidazolecarboxamide formyltransferase / IMP cyclohydrolase: purH.

Reaction sequence 2
Step 1: IMP => Xanthosine 5'-phosphate. IMP + NAD+ + H2O <=> Xanthosine 5'-phosphate + NADH + H+ (R01130, EC 1.1.1.205). Catalysed by IMP dehydrogenase: guaB (CDHC02_0524), CDHC02_0525.
Step 2: Xanthosine 5'-phosphate => GMP. ATP + Xanthosine 5'-phosphate + Ammonia <=> AMP + Diphosphate + GMP (R01230, EC 6.3.5.2). Catalysed by GMP synthase (glutamine-hydrolysing): guaA (CDHC02_0538), CDHC02_1192. Alternatively: ATP + Xanthosine 5'-phosphate + L-Glutamine + H2O <=> AMP + Diphosphate + GMP + L-Glutamate (R01231, EC 6.3.5.2). Catalysed by GMP synthase (glutamine-hydrolysing): guaA, CDHC02_1192.
Step 3: GMP <=> GDP. ATP + GMP <=> ADP + GDP (R00332, EC 2.7.4.8). Catalysed by guanylate kinase: gmk (CDHC02_1234).
Step 4: GDP <=> GTP. ATP + GDP <=> ADP + GTP (R00330, EC 2.7.4.6). Catalysed by nucleoside-diphosphate kinase: ndk (CDHC02_1701).

Reaction sequence 3
Step 1: IMP => N6-(1,2-Dicarboxyethyl)-AMP. GTP + IMP + L-Aspartate <=> GDP + Orthophosphate + N6-(1,2-Dicarboxyethyl)-AMP (R01135, EC 6.3.4.4). Catalysed by adenylosuccinate synthase: purA (CDHC02_1964).
Step 2: N6-(1,2-Dicarboxyethyl)-AMP => AMP. N6-(1,2-Dicarboxyethyl)-AMP <=> Fumarate + AMP (R01083, EC 4.3.2.2). Catalysed by adenylosuccinate lyase: purB.
Step 3: AMP <=> ADP. ATP + AMP <=> 2 ADP (R00127, EC 2.7.4.3). Catalysed by adenylate kinase: adk (CDHC02_0486).
Step 4: ADP <=> ATP. ATP + NDP <=> ADP + Nucleoside triphosphate (R00331, EC 2.7.4.6). Catalysed by nucleoside-diphosphate kinase: ndk.

Reaction sequence 4
Step 1: ADP => dADP. dADP + Thioredoxin disulfide + H2O <=> Thioredoxin + ADP (R02017, EC 1.17.4.1). Catalysed by ribonucleoside-diphosphate reductase alpha chain: nrdE (CDHC02_1772); ribonucleoside-diphosphate reductase beta chain: nrdF1 (CDHC02_1770), nrdF2 (CDHC02_1825).
Step 2: dADP <=> dATP. ATP + dADP <=> ADP + dATP (R01137, EC 2.7.4.6). Catalysed by nucleoside-diphosphate kinase: ndk.
Step 3: New starting compound: GDP => dGDP. dGDP + Thioredoxin disulfide + H2O <=> GDP + Thioredoxin (R02019, EC 1.17.4.1). Catalysed by ribonucleoside-diphosphate reductase alpha chain: nrdE; ribonucleoside-diphosphate reductase beta chain: nrdF1, nrdF2.
Step 4: dGDP <=> dGTP. ATP + dGDP <=> ADP + dGTP (R01857, EC 2.7.4.6). Catalysed by nucleoside-diphosphate kinase: ndk.
Step 5: New starting compound: CDP => dCDP. dCDP + Thioredoxin disulfide + H2O <=> Thioredoxin + CDP (R02024, EC 1.17.4.1). Catalysed by ribonucleoside-diphosphate reductase alpha chain: nrdE; ribonucleoside-diphosphate reductase beta chain: nrdF1, nrdF2.
Step 6: dCDP => dCTP. ATP + dCDP <=> ADP + dCTP (R02326, EC 2.7.4.6). Catalysed by nucleoside-diphosphate kinase: ndk.
Step 7: New starting compound: UDP => dUDP. dUDP + Thioredoxin disulfide + H2O <=> Thioredoxin + UDP (R02018, EC 1.17.4.1). Catalysed by ribonucleoside-diphosphate reductase alpha chain: nrdE; ribonucleoside-diphosphate reductase beta chain: nrdF1, nrdF2.
Step 8: dUDP => dUTP. ATP + dUDP <=> ADP + dUTP (R02331, EC 2.7.4.6). Catalysed by nucleoside-diphosphate kinase: ndk.

Reaction sequence 5 (genes listed for only part of it)
Step 1: AMP => IMP. Reaction R00181. No gene is listed for this step.
Step 2: IMP => Inosine. IMP + H2O <=> Inosine + Orthophosphate (R01126, EC 3.1.3.5). Catalysed by 5'-nucleotidase: CDHC02_1563.
Step 3: From the substrate of step 1: AMP => Adenosine. AMP + H2O <=> Adenosine + Orthophosphate (R00183, EC 3.1.3.5). Catalysed by 5'-nucleotidase: CDHC02_1563.
Step 4: Adenosine => Inosine. Adenosine + H2O <=> Inosine + Ammonia (R01560, EC 3.5.4.4). Catalysed by adenosine deaminase: CDHC02_0584; purine-nucleoside/S-methyl-5'-thioadenosine phosphorylase / adenosine deaminase: CDHC02_1479.
Step 5: Inosine <=> Hypoxanthine. Inosine + Orthophosphate <=> Hypoxanthine + alpha-D-Ribose 1-phosphate (R01863, EC 2.4.2.1). Catalysed by purine-nucleoside phosphorylase: deoD (CDHC02_0224); purine-nucleoside/S-methyl-5'-thioadenosine phosphorylase / adenosine deaminase: CDHC02_1479.
Step 6: Hypoxanthine => Xanthine. Reaction R01768 or R01769. No gene is listed for this step.
Step 7: Xanthine => Urate. Reaction R02103 or R02107. No gene is listed for this step.

Reaction sequence 6 (genes listed for only part of it)
Step 1: GMP => Guanosine. GMP + H2O <=> Guanosine + Orthophosphate (R01227, EC 3.1.3.5). Catalysed by 5'-nucleotidase: CDHC02_1563.
Step 2: Guanosine <=> Guanine. Guanosine + Orthophosphate <=> Guanine + alpha-D-Ribose 1-phosphate (R02147, EC 2.4.2.1). Catalysed by purine-nucleoside phosphorylase: deoD; purine-nucleoside/S-methyl-5'-thioadenosine phosphorylase / adenosine deaminase: CDHC02_1479.
Step 3: Guanine => Xanthine. Reaction R01676. No gene is listed for this step.
Step 4: Xanthine => Urate. Reaction R02103 or R02107. No gene is listed for this step.

Further reactions
* D-Ribose 5-phosphate => 5-Phospho-alpha-D-ribose 1-diphosphate. ATP + D-Ribose 5-phosphate <=> AMP + 5-Phospho-alpha-D-ribose 1-diphosphate (R01049, EC 2.7.6.1). Catalysed by ribose-phosphate pyrophosphokinase: prsA (CDHC02_0811).
* 1-(5'-Phosphoribosyl)-5-amino-4-imidazolecarboxamide <=> 5-Amino-4-imidazolecarboxyamide. 1-(5'-Phosphoribosyl)-5-amino-4-imidazolecarboxamide + Diphosphate <=> 5-Amino-4-imidazolecarboxyamide + 5-Phospho-alpha-D-ribose 1-diphosphate (R04378, EC 2.4.2.7). Catalysed by adenine phosphoribosyltransferase: apt (CDHC02_1271).
* Hypoxanthine => IMP. IMP + Diphosphate <=> Hypoxanthine + 5-Phospho-alpha-D-ribose 1-diphosphate (R01132, EC 2.4.2.8). Catalysed by hypoxanthine phosphoribosyltransferase: hpt (CDHC02_1889).
* Adenine <=> Deoxyadenosine. Deoxyadenosine + Orthophosphate <=> Adenine + 2-Deoxy-D-ribose 1-phosphate (R02557, EC 2.4.2.1). Catalysed by purine-nucleoside phosphorylase: deoD.
* dAMP <=> dADP. ATP + dAMP <=> ADP + dADP (R01547, EC 2.7.4.3). Catalysed by adenylate kinase: adk.
* dAMP <=> Deoxyadenosine. dAMP + H2O <=> Deoxyadenosine + Orthophosphate (R02088, EC 3.1.3.5). Catalysed by 5'-nucleotidase: CDHC02_1563.
* Deoxyadenosine => Deoxyinosine. Deoxyadenosine + H2O <=> Deoxyinosine + Ammonia (R02556, EC 3.5.4.4). Catalysed by adenosine deaminase: CDHC02_0584.
* Deoxyinosine <=> Hypoxanthine. Deoxyinosine + Orthophosphate <=> Hypoxanthine + 2-Deoxy-D-ribose 1-phosphate (R02748, EC 2.4.2.1). Catalysed by purine-nucleoside phosphorylase: deoD.
* AMP <=> Adenine. AMP + Diphosphate <=> Adenine + 5-Phospho-alpha-D-ribose 1-diphosphate (R00190, EC 2.4.2.7). Catalysed by adenine phosphoribosyltransferase: apt.
* Inosine => Hypoxanthine. Inosine + H2O <=> Hypoxanthine + D-Ribose (R01770, EC 3.2.2.1, 3.2.2.2). Catalysed by purine nucleosidase: CDHC02_2205; inosine/uridine nucleosidase: iunH (CDHC02_1625).
* Adenosine => Adenine. Adenosine + H2O <=> Adenine + D-Ribose (R01245, EC 3.2.2.1). Catalysed by purine nucleosidase: CDHC02_2205.
* Adenosine <=> Adenine. Adenosine + Orthophosphate <=> Adenine + alpha-D-Ribose 1-phosphate (R01561, EC 2.4.2.1). Catalysed by purine-nucleoside phosphorylase: deoD; purine-nucleoside/S-methyl-5'-thioadenosine phosphorylase / adenosine deaminase: CDHC02_1479.
* Xanthine => Xanthosine 5'-phosphate. Xanthosine 5'-phosphate + Diphosphate <=> Xanthine + 5-Phospho-alpha-D-ribose 1-diphosphate (R02142, EC 2.4.2.8). Catalysed by hypoxanthine phosphoribosyltransferase: hpt.
* Xanthosine 5'-phosphate => Xanthosine. Xanthosine 5'-phosphate + H2O <=> Xanthosine + Orthophosphate (R02719, EC 3.1.3.5). Catalysed by 5'-nucleotidase: CDHC02_1563.
* Xanthosine => Xanthine. Xanthosine + H2O <=> Xanthine + D-Ribose (R02143, EC 3.2.2.1). Catalysed by purine nucleosidase: CDHC02_2205.
* Xanthosine <=> Xanthine. Xanthosine + Orthophosphate <=> Xanthine + alpha-D-Ribose 1-phosphate (R02297, EC 2.4.2.1). Catalysed by purine-nucleoside phosphorylase: deoD.
* ADP => P1,P4-Bis(5'-adenosyl)tetraphosphate. ADP + ATP <=> Orthophosphate + P1,P4-Bis(5'-adenosyl)tetraphosphate (R00126, EC 2.7.7.53). Catalysed by ATP adenylyltransferase: CDHC02_1288.
* ATP => 3',5'-Cyclic AMP. ATP <=> 3',5'-Cyclic AMP + Diphosphate (R00089, EC 4.6.1.1). Catalysed by adenylate cyclase: cya (CDHC02_0293).
* ATP => dATP. ATP + Formate <=> dATP + CO2 + H2O (R11634, EC 1.1.98.6). Catalysed by ribonucleoside-triphosphate reductase (formate): CDHC02_0413.
* Guanosine => Guanine. Guanosine + H2O <=> Guanine + D-Ribose (R01677, EC 3.2.2.1). Catalysed by purine nucleosidase: CDHC02_2205.
* Guanine => GMP. GMP + Diphosphate <=> Guanine + 5-Phospho-alpha-D-ribose 1-diphosphate (R01229, EC 2.4.2.8). Catalysed by hypoxanthine phosphoribosyltransferase: hpt.
* dGTP => dGMP. dGTP + H2O <=> dGMP + Diphosphate (R01855, EC 3.6.1.-). Catalysed by XTP/dITP diphosphohydrolase: CDHC02_1755.
* dGMP <=> Deoxyguanosine. dGMP + H2O <=> Deoxyguanosine + Orthophosphate (R01968, EC 3.1.3.5). Catalysed by 5'-nucleotidase: CDHC02_1563.
* dGMP <=> dGDP. ATP + dGMP <=> ADP + dGDP (R02090, EC 2.7.4.8). Catalysed by guanylate kinase: gmk.
* N6-Succino-2-amino-2'-deoxyadenylate => dZMP. N6-Succino-2-amino-2'-deoxyadenylate <=> dZMP + Fumarate (R12851, EC 4.3.2.2). Catalysed by adenylosuccinate lyase: purB.
* dZMP => dZDP. dZMP + ATP <=> dZDP + ADP (R12852, EC 2.7.4.8). Catalysed by guanylate kinase: gmk.
* dZDP => dZTP. dZDP + ATP <=> dZTP + ADP (R12853, EC 2.7.4.6). Catalysed by nucleoside-diphosphate kinase: ndk.
* Deoxyguanosine <=> Guanine. Deoxyguanosine + Orthophosphate <=> Guanine + 2-Deoxy-D-ribose 1-phosphate (R01969, EC 2.4.2.1). Catalysed by purine-nucleoside phosphorylase: deoD.
* dGTP => Deoxyguanosine. dGTP + H2O <=> Deoxyguanosine + Triphosphate (R01856, EC 3.1.5.1). Catalysed by dGTPase: dgt (CDHC02_1573).
* GTP => Guanosine 3'-diphosphate 5'-triphosphate. ATP + GTP <=> AMP + Guanosine 3'-diphosphate 5'-triphosphate (R00429, EC 2.7.6.5). Catalysed by GTP diphosphokinase / guanosine-3',5'-bis(diphosphate) 3'-diphosphatase: rel (CDHC02_1270).
* Guanosine 3'-diphosphate 5'-triphosphate <=> Guanosine 3',5'-bis(diphosphate). Guanosine 3'-diphosphate 5'-triphosphate + H2O <=> Guanosine 3',5'-bis(diphosphate) + Orthophosphate (R03409, EC 3.6.1.11, 3.6.1.40). Catalysed by exopolyphosphatase / guanosine-5'-triphosphate,3'-diphosphate pyrophosphatase: ppx2 (CDHC02_0827).
* Guanosine 3',5'-bis(diphosphate) <=> GDP. Guanosine 3',5'-bis(diphosphate) + H2O <=> GDP + Diphosphate (R00336, EC 3.1.7.2). Catalysed by GTP diphosphokinase / guanosine-3',5'-bis(diphosphate) 3'-diphosphatase: rel.
* GTP => 3',5'-Cyclic GMP. GTP <=> 3',5'-Cyclic GMP + Diphosphate (R00434, EC 4.6.1.1). Catalysed by adenylate cyclase: cya.
* GTP => dGTP. GTP + Formate <=> dGTP + CO2 + H2O (R11633, EC 1.1.98.6). Catalysed by ribonucleoside-triphosphate reductase (formate): CDHC02_0413.
* IDP <=> ITP. ATP + IDP <=> ADP + ITP (R00722, EC 2.7.4.6). Catalysed by nucleoside-diphosphate kinase: ndk.
* ITP => IMP. ITP + H2O <=> IMP + Diphosphate (R00720, EC 3.6.1.66). Catalysed by XTP/dITP diphosphohydrolase: CDHC02_1755.
* alpha-D-Ribose 1-phosphate <=> D-Ribose 5-phosphate (R01057, EC 5.4.2.2). Catalysed by phosphoglucomutase: pgm (CDHC02_1786).
* XTP => Xanthosine 5'-phosphate. XTP + H2O <=> Xanthosine 5'-phosphate + Diphosphate (R02720, EC 3.6.1.66). Catalysed by XTP/dITP diphosphohydrolase: CDHC02_1755.
* dIDP <=> dITP. ATP + dIDP <=> ADP + dITP (R03530, EC 2.7.4.6). Catalysed by nucleoside-diphosphate kinase: ndk.
* dITP => 2'-Deoxyinosine 5'-phosphate. dITP + H2O <=> 2'-Deoxyinosine 5'-phosphate + Diphosphate (R03531, EC 3.6.1.66). Catalysed by XTP/dITP diphosphohydrolase: CDHC02_1755.
* Adenylyl sulfate => P1,P4-Bis(5'-adenosyl)tetraphosphate. Adenylyl sulfate + ATP <=> Sulfate + P1,P4-Bis(5'-adenosyl)tetraphosphate (R01618, EC 2.7.7.53). Catalysed by ATP adenylyltransferase: CDHC02_1288.

Name of this pathway: Purine metabolism - Corynebacterium diphtheriae HC02
KEGG pathway cde00230
Class: Metabolism > Nucleotide metabolism

Modules complete in this genome
* De novo purine biosynthesis, PRPP + glutamine => IMP (M00048)
* Adenine ribonucleotide biosynthesis, IMP => ADP,ATP (M00049)
* Guanine ribonucleotide biosynthesis, IMP => GDP,GTP (M00050)
* Deoxyribonucleotide biosynthesis, ADP/GDP/CDP/UDP => dATP/dGTP/dCTP/dUTP (M00053)
* PRPP biosynthesis, ribose-5P => PRPP (M00005)
